Organism: Saccharomyces cerevisiae
Category: Metabolite Pathway / Metabolic

Description:
The biosynthesis of cardiolipin (CL) begins in the endoplasmic reticulum. Glycerone phosphate interacts with an NADPH resulting in the release of NADP and glycerol 3-phosphate. Glycerol 3-phosphate reacts with glycerol-3-phosphate O-acyltransferase resulting in the release of 1-acyl-sn-glycerol 3-phosphate (lysophosphatidic acid or LysoPA). The resulting compound reacts with an acyl-CoA via lysophosphatidate acyltransferase, resulting in the release of a phosphatidic acid (PA or 1,2-diacyl-sn-glycerol 3-phosphate). Phosphatidic acid is transported to the mitochondrial outer membrane. Once in, it gets transported into the mitochondrial inner membrane. The phosphatidic acid reacts with cytidine triphosphate through a phosphatidate cytidyltransferase resulting in the release of a CDP-diacylglycerol (CDP-DG). The resulting compound reacts with a glycerol 3-phosphate through a CDP-diacylglycerol-glycerol-3-phosphate 3-phosphatidyltransferase resulting in the release of cytidine monophosphate and phosphatidylglycerophosphate (PGP). PGP reacts with phosphatidylglycerophosphatase GEP4 resulting in the release of phosphatidylglycerol (PG). PG reacts with a CDP-DG through a cardiolipin synthase resulting in the release of CL and cytidine monophosphate. Cardiolipin remodelling begins with the removal of an acyl chain to form 1-monolysocardiolipin (1-MLCL) via the lipase Cld1p. This is followed by the enzyme Taz1p transferring an acyl chain from a phospholipid (e.g. phosphatidylcholine) to reform cardiolipin.

Reactions:
1. Hydrogen Ion + Glycerone phosphate + NADPH => NADP + Glycerol 3-phosphate
2. (2E)-Hexadecenoyl-CoA + Glycerol 3-phosphate => Coenzyme A + 1-palmitoylglycerol 3-phosphate; catalysed by Glycerol-3-phosphate O-acyltransferase (GPT2, SCT1)
3. Palmityl-CoA + 1-palmitoylglycerol 3-phosphate => Coenzyme A + PA(12:0/15:1(11Z)); catalysed by oleoyl-CoA: lysophosphatidate acyltransferase (LOA1, ALE1, TGL4, SLC1, TGL5)
4. Transport: PA(12:0/15:1(11Z)) [Mitochondrial Outer Membrane] => PA(12:0/15:1(11Z)) [Inner Membrane]; transporter: Ups1/Mdm35p heterodimer (UPS1, MDM35)
5. Transport: PA(12:0/15:1(11Z)) [Endoplasmic Reticulum] => PA(12:0/15:1(11Z)) [Mitochondrial Outer Membrane]; transporter: ERMES COMPLEX (MMM1, MDM12, MDM10, MDM34)
6. Cytidine triphosphate + Hydrogen Ion + PA(12:0/15:1(11Z)) => CDP-DG(12:0/15:1(11Z)) + Pyrophosphate; catalysed by Phosphatidate cytidylyltransferase (CDS1, TAM41); EC 2.7.7.41
7. CDP-DG(12:0/15:1(11Z)) + Glycerol 3-phosphate => Cytidine monophosphate + PGP(16:0/16:0) + Hydrogen Ion; catalysed by CDP-diacylglycerol--glycerol-3-phosphate 3-phosphatidyltransferase (PGS1); EC 2.7.8.5
8. Water + PGP(16:0/16:0) => PG(16:0/16:0) + Phosphate; catalysed by Phosphatidylglycerophosphatase GEP4, mitochondrial (GEP4); EC 3.1.3.27
9. PG(16:0/16:0) + CDP-DG(20:1(13Z)/25:1(9Z)) => Cytidine monophosphate + Hydrogen Ion + CL(12:0/15:1(11Z)/20:1(13Z)/25:1(9Z)); catalysed by Cardiolipin synthase (CMP-forming) (CRD1); EC 2.7.8.41
10. CL(12:0/15:1(11Z)/20:1(13Z)/25:1(9Z)) => CL(12:0/15:1(11Z)/20:1(13Z)/25:1(9Z)) (the change is not specified)
11. CL(12:0/15:1(11Z)/20:1(13Z)/25:1(9Z)) => 1-MLCL(0:0/16:0/16:0/16:0); catalysed by lipase Cldp1 (CENPK1137D_3078)
12. 1-MLCL(0:0/16:0/16:0/16:0) => 2-MLCL(16:0/16:0/16:0/0:0)
13. 2-MLCL(16:0/16:0/16:0/0:0) => 2-MLCL(16:0/16:0/16:0/0:0) (the change is not specified)
14. 2-MLCL(16:0/16:0/16:0/0:0) => CL(12:0/15:1(11Z)/20:1(13Z)/25:1(9Z)); catalysed by transacylase Taz1p (CENPK1137D_1833)

Proteins:
Glycerol-3-phosphate O-acyltransferase 2 (GPT2, P36148); Glycerol-3-phosphate O-acyltransferase 1 (SCT1, P32784); acyl-CoA:lyso-phospholipid acyltransferase (ALE1, Q08548); Probable 1-acyl-sn-glycerol-3-phosphate acyltransferase (SLC1, P33333); Lipase 4 (TGL4, P36165); Lysophosphatidic acid:oleoyl-CoA acyltransferase 1 (LOA1, Q06508); Lipase 5 (TGL5, Q12043); CDP-diacylglycerol--glycerol-3-phosphate 3-phosphatidyltransferase (PGS1, P25578); Phosphatidate cytidylyltransferase, mitochondrial (TAM41, P53230); Phosphatidylglycerophosphatase GEP4, mitochondrial (GEP4, P38812); Protein UPS1, mitochondrial (UPS1, Q05776); Mitochondrial distribution and morphology protein 34 (MDM34, P53083); Phosphatidate cytidylyltransferase (CDS1, P38221); Mitochondrial distribution and morphology protein 35 (MDM35, O60200); Maintenance of mitochondrial morphology protein 1 (MMM1, P41800); Mitochondrial distribution and morphology protein 10 (MDM10, P18409); Mitochondrial distribution and morphology protein 12 (MDM12, Q92328); Cardiolipin synthase (CMP-forming) (CRD1, Q07560); lipase Cldp1 (CENPK1137D_3078, N1P9W4); transacylase Taz1p (CENPK1137D_1833, N1NWI7)

Metabolites:
(2E)-Hexadecenoyl-CoA; 1-MLCL(0:0/16:0/16:0/16:0); 1-palmitoylglycerol 3-phosphate; 2-MLCL(16:0/16:0/16:0/0:0); CDP-DG(12:0/15:1(11Z)); CDP-DG(20:1(13Z)/25:1(9Z)); CL(12:0/15:1(11Z)/20:1(13Z)/25:1(9Z)); Coenzyme A; Cytidine monophosphate; Cytidine triphosphate; Glycerol 3-phosphate; Glycerone phosphate; Hydrogen Ion; NADP; NADPH; PA(12:0/15:1(11Z)); PG(16:0/16:0); PGP(16:0/16:0); Palmityl-CoA; Phosphate; Pyrophosphate; Water

References:
PMID 8196651, PMID 7961476, PMID 15210723, PMID 7476212, PMID 8789261, PMID 9169874, PMID 11544256, PMID 8196765, PMID 24374639, PMID 7608137, PMID 1332308, PMID 8972579, PMID 8203164

Pathway: Cardiolipin Biosynthesis CL(12:0/15:1(11Z)/20:1(13Z)/25:1(9Z)) (SMP0006237, PW007035)